One subsystem of E. coli iJR904 (bioasp/meneco-pp), a genome-scale metabolic model of an organism or community that the file does not name: 96 reactions.
The model file names no subsystems; reactions are grouped by the subsystem or pathway that their identifiers have in BiGG, VMH, KEGG or MetaCyc, so a group may be only a fragment of its pathway.

- Silver [cytosol] + H+ [extraorganism] -> H+ [cytosol] + Silver [extraorganism]. Silver transport out via proton antiport, no gene assigned.
- 2 arbtn-fe3 + FADH2 -> 2 H+ + 2 Fe2+ + FAD + 2 Aerobactin minus Fe3 in the cytosol. Aerobactin reductase, no gene assigned.
- Fe2+ [cytosol] + H+ [periplasm] -> H+ [cytosol] + Fe2+ [periplasm]. Iron (Fe+2) transport out via proton antiport (periplasm), no gene assigned.
- ATP C10H12N5O13P3 [cytosol] + Fe2+ [periplasm] + H2O [cytosol] -> ADP C10H12N5O10P2 [cytosol] + H+ [cytosol] + Phosphate [cytosol] + Fe2+ [cytosol]. Iron (II) transport via ABC system (periplasm), no gene assigned.
- Fe2+ [periplasm] -> Fe2+ [cytosol]. Iron (+2) transport in via permease (no H+), no gene assigned.
- 4 Fe2+ + 4 H+ + O2 -> 2 H2O + 4 Iron (Fe3+) in the periplasm. Ferroxidase (EC 1.16.3.1), no gene assigned.
- ATP C10H12N5O13P3 [cytosol] + Iron (Fe3+) [periplasm] + H2O [cytosol] -> ADP C10H12N5O10P2 [cytosol] + H+ [cytosol] + Iron (Fe3+) [cytosol] + Phosphate [cytosol]. Iron (III) transport via ABC system (periplasm to cytoplasm) (EC 3.6.3.30), no gene assigned.
- 2 arbtn-fe3 + Reduced FMN -> 2 H+ + FMN C17H19N4O9P + 2 Fe2+ + 2 Aerobactin minus Fe3 in the cytosol. Aerobactin reductase, no gene assigned.
- 2 arbtn-fe3 + Reduced riboflavin -> 2 H+ + Riboflavin C17H20N4O6 + 2 Fe2+ + 2 Aerobactin minus Fe3 in the cytosol. Aerobactin reductase, no gene assigned.
- Aerobactin minus Fe3 + Iron (Fe3+) -> arbtn-fe3 in the extraorganism. Aerobactin Fe-loading reaction (spontaneous), no gene assigned.
- Arsenate + 2 Reduced glutathione -> H2O + Oxidized glutathione + Arsenite in the cytosol. Arsenate reductase (EC 1.20.4.1), no gene assigned.
- Calcium [cytosol] + H+ [periplasm] -> H+ [cytosol] + Calcium [periplasm]. Calcium (Ca+2) transport out via proton antiport (periplasm), no gene assigned.
- Calcium [cytosol] + Sodium [periplasm] <-> Sodium [cytosol] + Calcium [periplasm]. Calcium / sodium antiporter (1:1), no gene assigned.
- 2 Chloride [periplasm] + H+ [cytosol] -> 2 Chloride [cytosol] + H+ [periplasm]. Chloride transport out via proton antiport (2:1) (periplasm), no gene assigned.
- 2 Coprogen + FADH2 -> 2 H+ + 2 Fe2+ + FAD + 2 cpgn-un in the cytosol. Coprogen(Fe(III)) reductase, no gene assigned.
- 2 Coprogen + Reduced FMN -> 2 H+ + FMN C17H19N4O9P + 2 Fe2+ + 2 cpgn-un in the cytosol. Coprogen(Fe(III)) reductase, no gene assigned.
- 2 Coprogen + Reduced riboflavin -> 2 H+ + Riboflavin C17H20N4O6 + 2 Fe2+ + 2 cpgn-un in the cytosol. Coprogen(Fe(III)) reductase, no gene assigned.
- cpgn-un [periplasm] + H+ [periplasm] -> H+ [cytosol] + cpgn-un [extraorganism]. Coprogen unloaded secretion (extracellular), no gene assigned.
- cpgn-un + Iron (Fe3+) -> Coprogen in the extraorganism. Coprogen Fe-loading reaction (spontaneaous), no gene assigned.
- ATP C10H12N5O13P3 [cytosol] + Cu+ [cytosol] + H2O [cytosol] -> ADP C10H12N5O10P2 [cytosol] + H+ [cytosol] + Cu+ [periplasm] + Phosphate [cytosol]. Copper (Cu +1) ABC transporter (periplasm) (EC 3.6.3.54), no gene assigned.
- 4 Cu+ + 4 H+ + O2 -> 2 H2O + 4 Copper in the periplasm. Cuprous Oxidase (Cu+1) (EC 1.16.3), no gene assigned.
- Copper [periplasm] -> Copper [cytosol]. Copper transport in via permease (no H+), no gene assigned.
- ATP C10H12N5O13P3 [cytosol] + Copper [cytosol] + H2O [cytosol] -> ADP C10H12N5O10P2 [cytosol] + H+ [cytosol] + Phosphate [cytosol] + Copper [periplasm]. Copper (Cu+2) ABC transporter (periplasm) (EC 3.6.3, 3.6.3.4), no gene assigned.
- Hydrogen cyanide + Thiosulfate -> Thiocyanate + Sulfite + H+ in the periplasm. Cyanide sulfurtransferase (periplasmic) (EC 2.8.1.1), no gene assigned.
- Reduced FMN + Isethionic acid + O2 -> Sulfite + H+ + FMN C17H19N4O9P + Glycolaldehyde + H2O in the cytosol. FMNH2-dependent monooxygenase (EC 1.14.14.5), no gene assigned.
- Reduced FMN + Methanesulfonate + O2 -> Sulfite + H+ + FMN C17H19N4O9P + Formaldehyde + H2O in the cytosol. FMNH2-dependent monooxygenase (methanesulfonate) (EC 1.14.14.34, 1.14.14.5, 1.14.14.), no gene assigned.
- Ethanesulfonate + Reduced FMN + O2 -> Sulfite + H+ + FMN C17H19N4O9P + H2O + Acetaldehyde in the cytosol. FMNH2-dependent monooxygenase (ethanesulfonate), no gene assigned.
- Butanesulfonate + Reduced FMN + O2 -> Sulfite + H+ + FMN C17H19N4O9P + H2O + Butanal C4H8O in the cytosol. FMNH2-dependent monooxygenase (butanesulfonate) (EC 1.14.14.5), no gene assigned.
- Reduced FMN + O2 + Sulfoacetate -> Sulfite + H+ + FMN C17H19N4O9P + H2O + Glyoxylate in the cytosol. FMNH2-dependent monooxygenase (sulfoacetate), no gene assigned.
- ATP C10H12N5O13P3 [cytosol] + Ferric 2,3-dihydroxybenzoylserine [periplasm] + H2O [cytosol] -> ADP C10H12N5O10P2 [cytosol] + H+ [cytosol] + Ferric 2,3-dihydroxybenzoylserine [cytosol] + Phosphate [cytosol]. Ferric 2,3-dihydroxybenzoylserine transport via ABC system (periplasm), no gene assigned.
- Ferric 2,3-dihydroxybenzoylserine -> Iron (Fe3+) + 2,3-dihydroxybenzoylserine in the cytosol. Release of Fe(III) from ferric 2,3-dihydroxybenzoylserine, no gene assigned.
- ATP C10H12N5O13P3 [cytosol] + Fe(III)hydroxamate [periplasm] + H2O [cytosol] -> ADP C10H12N5O10P2 [cytosol] + H+ [cytosol] + Fe(III)hydroxamate [cytosol] + Phosphate [cytosol]. Ferric-dicitrate transport via ABC system (periplasm), no gene assigned.
- FADH2 + 2 Fe(III)hydroxamate -> 2 H+ + 2 fe3hox-un + 2 Fe2+ + FAD in the cytosol. Fe(III)hydroxamate reductase, no gene assigned.
- fe3hox-un [cytosol] + H+ [periplasm] -> H+ [cytosol] + fe3hox-un [periplasm]. Fe(III)hydroxamate unloaded secretion, no gene assigned.
- fe3hox-un [periplasm] + H+ [periplasm] -> H+ [cytosol] + fe3hox-un [extraorganism]. Fe(III)hydroxamate unloaded secretion (extracellular), no gene assigned.
- 2 Fe(III)hydroxamate + Reduced FMN -> 2 H+ + FMN C17H19N4O9P + 2 fe3hox-un + 2 Fe2+ in the cytosol. Fe(III)hydroxamate reductase, no gene assigned.
- 2 Fe(III)hydroxamate + Reduced riboflavin -> 2 H+ + 2 fe3hox-un + Riboflavin C17H20N4O6 + 2 Fe2+ in the cytosol. Fe(III)hydroxamate reductase, no gene assigned.
- ATP C10H12N5O13P3 [cytosol] + Ferrichrome [periplasm] + H2O [cytosol] -> ADP C10H12N5O10P2 [cytosol] + H+ [cytosol] + Phosphate [cytosol] + Ferrichrome [cytosol]. Ferrichrome transport via ABC system (periplasm) (EC 3.6.3.34), no gene assigned.
- FADH2 + 2 Ferrichrome -> 2 H+ + 2 fecrm-un + 2 Fe2+ + FAD in the cytosol. Ferrichrome reductase, no gene assigned.
- fecrm-un [cytosol] + H+ [periplasm] -> fecrm-un [periplasm] + H+ [cytosol]. Ferrichrome (minus Fe) secretion (to periplasm), no gene assigned.
- fecrm-un [periplasm] + H+ [periplasm] -> H+ [cytosol] + fecrm-un [extraorganism]. Ferrichrome (minus Fe) secretion (to extracellular), no gene assigned.
- Iron (Fe3+) + fecrm-un -> Ferrichrome in the extraorganism. Ferrichrome Fe(III)-loading reaction (spontaneous), no gene assigned.
- 2 Ferrichrome + Reduced FMN -> 2 H+ + FMN C17H19N4O9P + 2 fecrm-un + 2 Fe2+ in the cytosol. Ferrichrome reductase, no gene assigned.
- 2 Ferrichrome + Reduced riboflavin -> 2 H+ + 2 fecrm-un + Riboflavin C17H20N4O6 + 2 Fe2+ in the cytosol. Ferrichrome reductase, no gene assigned.
- ATP C10H12N5O13P3 [cytosol] + Fe-enterobactin [periplasm] + H2O [cytosol] -> ADP C10H12N5O10P2 [cytosol] + H+ [cytosol] + Phosphate [cytosol] + Fe-enterobactin [cytosol]. Fe-enterobactin transport via ABC system (periplasm) (EC 3.6.3.34), no gene assigned.
- Fe-enterobactin + 3 H2O -> 3 H+ + Iron (Fe3+) + 3 2,3-dihydroxybenzoylserine in the cytosol. Enterochelin Esterase (Fe containing), no gene assigned.
- 2 Fe-enterobactin + Reduced FMN -> 2 H+ + FMN C17H19N4O9P + 2 Enterochelin + 2 Fe2+ in the cytosol. Fe-enterobactin reduction (Fe(III)-unloading), no gene assigned.
- Enterochelin + 3 H2O -> 3 H+ + 3 2,3-dihydroxybenzoylserine in the cytosol. Enterochelin Esterase (EC 3.1.1), no gene assigned.
- 2 Fe-enterobactin + Reduced riboflavin -> 2 H+ + 2 Enterochelin + Riboflavin C17H20N4O6 + 2 Fe2+ in the cytosol. Fe-enterobactin reduction (Fe(III)-unloading), no gene assigned.
- Enterochelin [periplasm] + H+ [periplasm] -> H+ [cytosol] + Enterochelin [extraorganism]. Enterochelin transport (secretion periplasm), no gene assigned.
- Enterochelin + Iron (Fe3+) -> Fe-enterobactin in the extraorganism. Enterobactin Fe(III) binding (spontaneous), no gene assigned.
- feoxam-un [periplasm] + H+ [periplasm] -> H+ [cytosol] + feoxam-un [extraorganism]. Ferroxamine (minus Fe3) secretion (to extracellular), no gene assigned.
- Iron (Fe3+) + feoxam-un -> Generic ferrioxamine-Fe-III in the extraorganism. Ferroxamine Fe3-loading reaction (spontaneous), no gene assigned.
- ATP C10H12N5O13P3 [cytosol] + Generic ferrioxamine-Fe-III [periplasm] + H2O [cytosol] -> ADP C10H12N5O10P2 [cytosol] + H+ [cytosol] + Phosphate [cytosol] + Generic ferrioxamine-Fe-III [cytosol]. Ferroxamine transport via ABC system (periplasm), no gene assigned.
- FADH2 + 2 Generic ferrioxamine-Fe-III -> 2 H+ + 2 feoxam-un + 2 Fe2+ + FAD in the cytosol. Ferroxamine reductase, no gene assigned.
- 2 Generic ferrioxamine-Fe-III + Reduced FMN -> 2 H+ + FMN C17H19N4O9P + 2 feoxam-un + 2 Fe2+ in the cytosol. Ferroxamine reductase, no gene assigned.
- 2 Generic ferrioxamine-Fe-III + Reduced riboflavin -> 2 H+ + 2 feoxam-un + Riboflavin C17H20N4O6 + 2 Fe2+ in the cytosol. Ferroxamine reductase, no gene assigned.
- Hydrogen sulfide + 2 O2 -> 2 H+ + Sulfate in the cytosol. Hydrogen sulfide oxidation, no gene assigned.
- ATP C10H12N5O13P3 [cytosol] + H2O [cytosol] + Mercury charged 2 Hg [cytosol] -> ADP C10H12N5O10P2 [cytosol] + H+ [cytosol] + Phosphate [cytosol] + Mercury charged 2 Hg [periplasm]. Mercury (Hg+2) ABC transporter (periplasm), no gene assigned.
- H+ [periplasm] + Mercury charged 2 Hg [cytosol] -> H+ [cytosol] + Mercury charged 2 Hg [periplasm]. Mercury (Hg+2) transport out via proton antiport (periplasm), no gene assigned.
- 2 H+ [cytosol] + Magnesium [periplasm] <-> Magnesium [cytosol] + 2 H+ [periplasm]. Magnesium (Mg+2) transport in/out via proton antiport (periplasm), no gene assigned.
- Magnesium [periplasm] -> Magnesium [cytosol]. Magnesium (+2) transport in via diffusion, no gene assigned.
- ATP C10H12N5O13P3 [cytosol] + H2O [cytosol] + Molybdate [periplasm] -> ADP C10H12N5O10P2 [cytosol] + Molybdate [cytosol] + H+ [cytosol] + Phosphate [cytosol]. Molybdate transport via ABC system (periplasm) (EC 3.6.3.29), no gene assigned.
- Nitrous oxide [periplasm] <-> Nitrous oxide [cytosol]. Nitrious oxide transport (diffusion), no gene assigned.
- 2 H+ [periplasm] + Sodium [cytosol] -> 2 H+ [cytosol] + Sodium [periplasm]. Sodium proton antiporter (H:NA is 2) (periplasm), no gene assigned.
- H+ [periplasm] + Sodium [cytosol] -> H+ [cytosol] + Sodium [periplasm]. Sodium transport out via proton antiport (cytoplasm to periplasm), no gene assigned.
- Ammonium [periplasm] <-> Ammonium [cytosol]. Ammonia reversible transport (periplasm), no gene assigned.
- Nitric oxide [periplasm] <-> Nitric oxide [cytosol]. NO transport (diffusion), no gene assigned.
- O2 [periplasm] <-> O2 [cytosol]. O2 transport via diffusion (periplasm), no gene assigned.
- H+ [periplasm] + Phosphate [periplasm] <-> H+ [cytosol] + Phosphate [cytosol]. Phosphate reversible transport via symport (periplasm), no gene assigned.
- ATP C10H12N5O13P3 [cytosol] + H2O [cytosol] + Phosphate [periplasm] -> ADP C10H12N5O10P2 [cytosol] + H+ [cytosol] + 2 Phosphate [cytosol]. Phosphate transport via ABC system (uptake, periplasm) (EC 3.6.3.27), no gene assigned.
- Sulfur dioxide [periplasm] <-> Sulfur dioxide [cytosol]. SO2 transport via diffusion (periplasm), no gene assigned.
- ATP C10H12N5O13P3 [cytosol] + H2O [cytosol] + Sulfate [periplasm] -> ADP C10H12N5O10P2 [cytosol] + H+ [cytosol] + Sulfate [cytosol] + Phosphate [cytosol]. Sulfate transport via ABC system (periplasm) (EC 3.6.3.25), no gene assigned.
- ATP C10H12N5O13P3 [cytosol] + H2O [cytosol] + Thiosulfate [periplasm] -> ADP C10H12N5O10P2 [cytosol] + H+ [cytosol] + Phosphate [cytosol] + Thiosulfate [cytosol]. Thiosulfate transport via ABC system (periplasm) (EC 3.6.3.25), no gene assigned.
- ATP C10H12N5O13P3 [cytosol] + H2O [cytosol] + Tungstate [periplasm] -> ADP C10H12N5O10P2 [cytosol] + H+ [cytosol] + Tungstate [cytosol] + Phosphate [cytosol]. Tungstate transport via ABC system (periplasm) (EC 3.6.3.55), no gene assigned.
- ATP C10H12N5O13P3 [cytosol] + Cadmium [cytosol] + H2O [cytosol] -> ADP C10H12N5O10P2 [cytosol] + H+ [cytosol] + Cadmium [periplasm] + Phosphate [cytosol]. Cadmium (Cd+2) ABC transporter (periplasm) (EC 3.6.3.3, 3.6.3.46), no gene assigned.
- Cadmium [periplasm] -> Cadmium [cytosol]. Cadmium (+2) transport in via permease (no H+), no gene assigned.
- Cadmium [cytosol] + H+ [periplasm] -> H+ [cytosol] + Cadmium [periplasm]. Cadmium (Cd+2) transport out via proton antiport (periplasm), no gene assigned.
- ATP C10H12N5O13P3 [cytosol] + Co2+ [cytosol] + H2O [cytosol] -> ADP C10H12N5O10P2 [cytosol] + H+ [cytosol] + Co2+ [periplasm] + Phosphate [cytosol]. Cobalt (Co+2) ABC transporter (periplasm), no gene assigned.
- Co2+ [periplasm] -> Co2+ [cytosol]. Cobalt transport in via permease (no H+), no gene assigned.
- Co2+ [cytosol] + H+ [periplasm] -> H+ [cytosol] + Co2+ [periplasm]. Cobalt (Co+2) transport out via proton antiport (periplasm), no gene assigned.
- ATP C10H12N5O13P3 [cytosol] + H2O [cytosol] + Potassium [periplasm] -> ADP C10H12N5O10P2 [cytosol] + H+ [cytosol] + Phosphate [cytosol] + Potassium [cytosol]. Potassium ABC transporter (periplasm) (EC 3.6.3.10, 3.6.3.12), no gene assigned.
- H+ [periplasm] + Potassium [cytosol] -> H+ [cytosol] + Potassium [periplasm]. Potassium transport out via proton antiport (periplasm), no gene assigned.
- H+ [periplasm] + Potassium [periplasm] -> H+ [cytosol] + Potassium [cytosol]. Potassium transport in via proton symport (periplasm), no gene assigned.
- H+ [periplasm] + Manganese [cytosol] -> H+ [cytosol] + Manganese [periplasm]. Manganese (Mn+2) transport out via proton antiport (periplasm), no gene assigned.
- Manganese [periplasm] -> Manganese [cytosol]. Manganese transport in via permease (no H+), no gene assigned.
- ATP C10H12N5O13P3 [cytosol] + H2O [cytosol] + Nickel [cytosol] -> ADP C10H12N5O10P2 [cytosol] + H+ [cytosol] + Phosphate [cytosol] + Nickel [periplasm]. Nickle (Ni+2) ABC transporter (periplasm) (EC 3.6.3.24), no gene assigned.
- Nickel [periplasm] -> Nickel [cytosol]. Nickel (+2) transport in via permease (no H+), no gene assigned.
- H+ [periplasm] + Nickel [cytosol] -> H+ [cytosol] + Nickel [periplasm]. Nickle (Ni+2) transport out via proton antiport (periplasm), no gene assigned.
- ATP C10H12N5O13P3 [cytosol] + H2O [cytosol] + Nickel [periplasm] -> ADP C10H12N5O10P2 [cytosol] + H+ [cytosol] + Phosphate [cytosol] + Nickel [cytosol]. Nickel transport via ABC system (uptake, periplasm) (EC 3.6.3.24), no gene assigned.
- H+ [periplasm] + Nitrite [periplasm] <-> Nitrite [cytosol] + H+ [cytosol]. Nitrite transport in via proton symport, reversible (periplasm), no gene assigned.
- Nitrite [cytosol] + Nitrate [periplasm] -> Nitrate [cytosol] + Nitrite [periplasm]. Nitrate transport in via nitrite antiport (periplasm), no gene assigned.
- ATP C10H12N5O13P3 [cytosol] + H2O [cytosol] + Zinc [cytosol] -> ADP C10H12N5O10P2 [cytosol] + H+ [cytosol] + Phosphate [cytosol] + Zinc [periplasm]. Zinc (Zn+2) ABC transporter, efflux (periplasm) (EC 3.6.3.5), no gene assigned.
- Zinc [periplasm] -> Zinc [cytosol]. Zinc transport in via permease (no H+), no gene assigned.
- H+ [periplasm] + Zinc [cytosol] -> H+ [cytosol] + Zinc [periplasm]. Zinc (Zn+2) transport out via proton antiport (periplasm), no gene assigned.
- ATP C10H12N5O13P3 [cytosol] + H2O [cytosol] + Zinc [periplasm] -> Zinc [cytosol] + ADP C10H12N5O10P2 [cytosol] + H+ [cytosol] + Phosphate [cytosol]. Zinc (Zn+2) transport via ABC system (periplasm) (EC 3.6.3.5), no gene assigned.

Subsystem: Inorganic Ion Transport and Metabolism